BiGG (Jingyi-Cai/OptME): Threonine and Lysine Metabolism
Organism: an organism or community that the file does not name
32 reactions.
The model file names no subsystems; reactions are grouped by the subsystem or pathway that their identifiers have in BiGG, VMH, KEGG or MetaCyc, so a group may be only a fragment of its pathway.

- L-Allo-threonine + Nicotinamide adenine dinucleotide phosphate ⇌ L-2-Amino-3-oxobutanoate + H+ + Nicotinamide adenine dinucleotide phosphate - reduced in the cytosol. L-allo-threonine dehydrogenase (EC 1.1.1.381), no gene assigned.
- L-2-Amino-3-oxobutanoate + H+ → Aminoacetone + CO2 in the cytosol. L-2-amino-3-oxobutanoate decarboxylation (spontaneous) (EC 1.1.1.381), no gene assigned.
- Aminoacetone + H+ + Nicotinamide adenine dinucleotide - reduced ⇌ 1-Aminopropan-2-ol + Nicotinamide adenine dinucleotide in the cytosol. Aminopropanol dehydrogenase reversible (EC 1.1.1.75, 2.3.1.37), no gene assigned.
- ATP + L-Homoserine → ADP + H+ + O-Phospho-L-homoserine in the cytosol. Homoserine kinase (EC 2.7.1.39), no gene assigned.
- H2O + O-Phospho-L-homoserine → Phosphate + L-Threonine in the cytosol. Threonine synthase (EC 4.2.3.1), no gene assigned.
- L-Threonine → Acetaldehyde + Glycine in the cytosol. Threonine aldolase (EC 4.1.2.48, 4.1.2.5), no gene assigned.
- H2O + L-Threonine O-3-phosphate → Phosphate + L-Threonine in the compartment p. Phospho-L-threonine phosphatase (periplasmic) (EC 3.1.3), no gene assigned.
- L-Aspartate + ATP → 4-Phospho-L-aspartate + ADP in the cytosol. Aspartate kinase (EC 2.7.2.4), no gene assigned.
- L-Aspartate 4-semialdehyde + Nicotinamide adenine dinucleotide phosphate + Phosphate ⇌ 4-Phospho-L-aspartate + H+ + Nicotinamide adenine dinucleotide phosphate - reduced in the cytosol. Aspartate-semialdehyde dehydrogenase (EC 1.2.1.11), no gene assigned.
- L-Homoserine + Nicotinamide adenine dinucleotide phosphate ⇌ L-Aspartate 4-semialdehyde + H+ + Nicotinamide adenine dinucleotide phosphate - reduced in the cytosol. Homoserine dehydrogenase (NADPH) (EC 1.1.1.3), no gene assigned.
- L-Aspartate 4-semialdehyde + Pyruvate → 2,3-Dihydrodipicolinate + 2 H2O + H+ in the cytosol. Dihydrodipicolinate synthase, no gene assigned.
- 2,3-Dihydrodipicolinate + H+ + Nicotinamide adenine dinucleotide phosphate - reduced → Nicotinamide adenine dinucleotide phosphate + 2,3,4,5-Tetrahydrodipicolinate in the cytosol. Dihydrodipicolinate reductase (NADPH) (EC 1.3.1.26), no gene assigned.
- H2O + Succinyl-CoA + 2,3,4,5-Tetrahydrodipicolinate → Coenzyme A + N-Succinyl-2-L-amino-6-oxoheptanedioate in the cytosol. Tetrahydrodipicolinate succinylase (EC 2.3.1.117), no gene assigned.
- 2-Oxoglutarate + N-Succinyl-LL-2,6-diaminoheptanedioate ⇌ L-Glutamate + N-Succinyl-2-L-amino-6-oxoheptanedioate in the cytosol. Succinyldiaminopimelate transaminase (EC 2.6.1.17), no gene assigned.
- L 2 Aminoadipate 6 semialdehyde + L-Glutamate + H+ + Nicotinamide adenine dinucleotide phosphate - reduced ⇌ H2O + Nicotinamide adenine dinucleotide phosphate + L Saccharopine in the cytosol. Saccharopine dehydrogenase  NADP  L glutamate forming (EC 1.5.1.10, 1.5.1.9), no gene assigned.
- H2O + Nicotinamide adenine dinucleotide + L Saccharopine ⇌ 2-Oxoglutarate + H+ + L-Lysine + Nicotinamide adenine dinucleotide - reduced in the cytosol. Saccharopine dehydrogenase  NAD  L lysine forming (EC 1.5.1.7), no gene assigned.
- L-Lysine → (3S)-3,6-Diaminohexanoate in the cytosol. Lysine 2,3-aminomutase (EC 5.4.3.2), no gene assigned.
- (3S)-3,6-Diaminohexanoate + Acetyl-CoA → Coenzyme A + H+ + N-epsilon-acetyl-beta-lysine in the cytosol. BLAT, no gene assigned.
- H+ + L-Lysine → 1,5-Diaminopentane + CO2 in the cytosol. Lysine decarboxylase (EC 4.1.1.18), no gene assigned.
- H2O + N-Succinyl-LL-2,6-diaminoheptanedioate → LL-2,6-Diaminoheptanedioate + Succinate in the cytosol. Succinyl-diaminopimelate desuccinylase (EC 3.5.1.18), no gene assigned.
- LL-2,6-Diaminoheptanedioate ⇌ Meso-2,6-Diaminoheptanedioate in the cytosol. Diaminopimelate epimerase (EC 5.1.1.7), no gene assigned.
- Meso-2,6-Diaminoheptanedioate + H+ → CO2 + L-Lysine in the cytosol. Diaminopimelate decarboxylase (EC 4.1.1.20), no gene assigned.
- Meso-2,6-Diaminoheptanedioate + Nicotinamide adenine dinucleotide phosphate → 2 H+ + Nicotinamide adenine dinucleotide phosphate - reduced + Ammonium + 2,3,4,5-Tetrahydrodipicolinate in the cytosol. DAPDH, no gene assigned.
- L-Allo-threonine → Acetaldehyde + Glycine in the cytosol. L-allo-Threonine Aldolase, no gene assigned.
- L 2 Aminoadipate + ATP + H+ + Nicotinamide adenine dinucleotide phosphate - reduced → L 2 Aminoadipate 6 semialdehyde + AMP + Nicotinamide adenine dinucleotide phosphate + Diphosphate in the cytosol. L aminoadipate semialdehyde dehydrogenase  NADPH (EC 1.2.1.95, 1.2.1.), no gene assigned.
- L 2 Aminoadipate + ATP + H+ + Nicotinamide adenine dinucleotide - reduced → L 2 Aminoadipate 6 semialdehyde + AMP + Nicotinamide adenine dinucleotide + Diphosphate in the cytosol. L aminoadipate semialdehyde dehydrogenase  NADH (EC 1.2.1.31), no gene assigned.
- 2 Hydroxybutane 1 2 4 tricarboxylate ⇌ But 1 ene 1 2 4 tricarboxylate + H2O in the mitochondrion. 2 methylcitrate dehydratase  mitochondrial, no gene assigned.
- But 1 ene 1 2 4 tricarboxylate + H2O ⇌ Homoisocitrate in the mitochondrion. Homoacontinate hydratase  mitochondrial (EC 4.2.1.114, 4.2.1.36), no gene assigned.
- Homoisocitrate + Nicotinamide adenine dinucleotide ⇌ H+ + Nicotinamide adenine dinucleotide - reduced + Oxaloglutarate in the mitochondrion. Homoisocitrate dehydrogenase (EC 1.1.1.155, 1.1.1.286, 1.1.1.87), no gene assigned.
- H+ + Oxaloglutarate → 2 Oxoadipate + CO2 in the mitochondrion. Non enzymatic reaction (EC 1.1.1.286, 1.1.1.87), no gene assigned.
- L-Threonine → 2-Oxobutanoate + Ammonium in the mitochondrion. L threonine deaminase  mitochondrial (EC 4.3.1.19), no gene assigned.
- 2-Oxobutanoate + Coenzyme A + Nicotinamide adenine dinucleotide → CO2 + Nicotinamide adenine dinucleotide - reduced + Propanoyl-CoA in the mitochondrion. 2 Oxobutanoate dehydrogenase, no gene assigned.